Path2Models BMID000000141356: Retinol metabolism
Organism: Zymomonas mobilis subsp. pomaceae (strain ATCC 29192 / JCM 10191 / NBRC 13757 / NCIMB 11200 / NRRL B-4491)
2 reactions and 1 gene.
The model assigns no subsystems; reactions are grouped by the KEGG pathway of their KEGG reaction, so a group may be only a fragment of its pathway. Arrows are two-way because the pipeline did not curate directions.

reaction | equation | compartment | EC | gene rule | PMID
MNXR4592_i: retinol:NAD+ oxidoreductase | H(+) + NADH(2-) + retinal ⇌ all-trans-retinol + NAD(+) | intracellular | 1.1.1.1, 1.1.1.105 | Zymop_1395 | -
MNXR4593_i: retinol: NADP+ oxidoreductase | H(+) + retinal + NADPH ⇌ all-trans-retinol + NADP(+) | intracellular | 1.1.1.-, 1.1.1.105, 1.1.1.300 | Zymop_1395 | -